Nucleotide salvage pathway in Bacillus cereus 95
Subsystem of AGORA2 Bacillus cereus 95, a genome-scale metabolic model of Bacillus cereus 95, version 2.01. It holds 4 reactions and 7 genes.

- Adenine + 5-Phospho-alpha-D-ribose 1-diphosphate -> AMP + Diphosphate in the cytosol. Adenine Phosphoribosyltransferase (EC 2.4.2.7, 2.4.2.8), encoded by WP_000346214.1 or BCERE0016_RS23150.
- Guanine + 5-Phospho-alpha-D-ribose 1-diphosphate -> GMP + Diphosphate in the cytosol. Guanine Phosphoribosyltransferase (EC 2.4.2.22, 2.4.2.7, 2.4.2.8), encoded by BCERE0016_RS00290 or BCERE0016_RS24270.
- Hypoxanthine + 5-Phospho-alpha-D-ribose 1-diphosphate -> IMP + Diphosphate in the cytosol. Hypoxanthine Phosphoribosyltransferase (Hypoxanthine) (EC 2.4.2.8), encoded by BCERE0016_RS00290 or BCERE0016_RS24270.
- 5-Phospho-alpha-D-ribose 1-diphosphate + uracil -> Diphosphate + UMP in the cytosol. uracil phosphoribosyltransferase (EC 2.4.2.9), encoded by BCERE0016_RS18430 and (BCERE0016_RS18430 or WP_000517539.1 or BCERE0016_RS26295).